Alanine, aspartate and glutamate metabolism in an organism or community that the file does not name
Subsystem of bin71.mdl (vicru93/Community-scale-metabolic-modelling-in-AD), a genome-scale metabolic model of an organism or community that the file does not name. It holds 15 reactions and 45 genes.
The model file names no subsystems; reactions are grouped by the subsystem or pathway that their identifiers have in BiGG, VMH, KEGG or MetaCyc, so a group may be only a fragment of its pathway.

reaction | equation | compartment | EC | gene rule | PMID
rxn00113_c0: Carbon-dioxide:ammonia ligase (ADP-forming,carbamate-phosphorylating) | H2O + 2 ATP + CO2 + NH3 => 2 ADP + Phosphate + 3 H+ + Carbamoylphosphate | cytosol | 6.3.4.16 | bin71_SPAdes_re-assembly_contigs.fa_assembly.RAST.CDS.1592_mRNA and bin71_SPAdes_re-assembly_contigs.fa_assembly.RAST.CDS.1592 | -
rxn00278_c0: L-Alanine:NAD+ oxidoreductase (deaminating) | H2O + NAD + L-Alanine <=> NADH + NH3 + Pyruvate + H+ | cytosol | 1.4.1.1 | bin71_SPAdes_re-assembly_contigs.fa_assembly.RAST.CDS.46 and bin71_SPAdes_re-assembly_contigs.fa_assembly.RAST.CDS.46_mRNA | -
rxn00262_c0: L-Aspartic acid:oxygen oxidoreductase (deaminating) | H2O + O2 + L-Aspartate => NH3 + H2O2 + Oxaloacetate | cytosol | 1.4.3.16, 1.4.3.2 | bin71_SPAdes_re-assembly_contigs.fa_assembly.RAST.CDS.149_mRNA and bin71_SPAdes_re-assembly_contigs.fa_assembly.RAST.CDS.149 | -
rxn00416_c0: L-aspartate:L-glutamine amido-ligase (AMP-forming) | H2O + ATP + L-Aspartate + L-Glutamine => PPi + AMP + L-Glutamate + 2 H+ + L-Asparagine | cytosol | 6.3.5.4 | (bin71_SPAdes_re-assembly_contigs.fa_assembly.RAST.CDS.1863 and bin71_SPAdes_re-assembly_contigs.fa_assembly.RAST.CDS.1863_mRNA and bin71_SPAdes_re-assembly_contigs.fa_assembly.RAST.CDS.670_mRNA and bin71_SPAdes_re-assembly_contigs.fa_assembly.RAST.CDS.670) or bin71_SPAdes_re-assembly_contigs.fa_assembly.RAST.CDS.645 | -
rxn00555_c0: L-glutamine:D-fructose-6-phosphate isomerase (deaminating) | L-Glutamine + D-fructose-6-phosphate <=> L-Glutamate + D-Glucosamine phosphate | cytosol | 2.6.1.16 | bin71_SPAdes_re-assembly_contigs.fa_assembly.RAST.CDS.637_mRNA and bin71_SPAdes_re-assembly_contigs.fa_assembly.RAST.CDS.637 | -
rxn00187_c0: L-Glutamate:ammonia ligase (ADP-forming) | ATP + NH3 + L-Glutamate => ADP + Phosphate + L-Glutamine + H+ | cytosol | 6.3.1.2 | (bin71_SPAdes_re-assembly_contigs.fa_assembly.RAST.CDS.1326 and bin71_SPAdes_re-assembly_contigs.fa_assembly.RAST.CDS.1326_mRNA) or (bin71_SPAdes_re-assembly_contigs.fa_assembly.RAST.CDS.660_mRNA and bin71_SPAdes_re-assembly_contigs.fa_assembly.RAST.CDS.660) | -
rxn00189_c0: L-Glutamine amidohydrolase | H2O + L-Glutamine => NH3 + L-Glutamate | cytosol | 3.5.1.38, 6.3.5.4, 3.5.1.2, 6.3.5.5 | bin71_SPAdes_re-assembly_contigs.fa_assembly.RAST.CDS.1605 and bin71_SPAdes_re-assembly_contigs.fa_assembly.RAST.CDS.1605_mRNA and bin71_SPAdes_re-assembly_contigs.fa_assembly.RAST.CDS.1606_mRNA and bin71_SPAdes_re-assembly_contigs.fa_assembly.RAST.CDS.1606 and bin71_SPAdes_re-assembly_contigs.fa_assembly.RAST.CDS.1473 | -
rxn00184_c0: L-Glutamate:NADP+ oxidoreductase (deaminating) | H2O + NADP + L-Glutamate <=> NADPH + NH3 + 2-Oxoglutarate + H+ | cytosol | 1.4.1.4, 1.4.1.3 | (bin71_SPAdes_re-assembly_contigs.fa_assembly.RAST.CDS.1644_mRNA and bin71_SPAdes_re-assembly_contigs.fa_assembly.RAST.CDS.1644 and bin71_SPAdes_re-assembly_contigs.fa_assembly.RAST.CDS.721_mRNA and bin71_SPAdes_re-assembly_contigs.fa_assembly.RAST.CDS.721) or (bin71_SPAdes_re-assembly_contigs.fa_assembly.RAST.CDS.667_mRNA and bin71_SPAdes_re-assembly_contigs.fa_assembly.RAST.CDS.667) or (bin71_SPAdes_re-assembly_contigs.fa_assembly.RAST.CDS.668_mRNA and bin71_SPAdes_re-assembly_contigs.fa_assembly.RAST.CDS.668) | -
rxn00260_c0: L-Aspartate:2-oxoglutarate aminotransferase | 2-Oxoglutarate + L-Aspartate => L-Glutamate + Oxaloacetate | cytosol | 2.6.1.1 | bin71_SPAdes_re-assembly_contigs.fa_assembly.RAST.CDS.2184_mRNA and bin71_SPAdes_re-assembly_contigs.fa_assembly.RAST.CDS.728 and bin71_SPAdes_re-assembly_contigs.fa_assembly.RAST.CDS.40_mRNA and bin71_SPAdes_re-assembly_contigs.fa_assembly.RAST.CDS.2184 and bin71_SPAdes_re-assembly_contigs.fa_assembly.RAST.CDS.40 and bin71_SPAdes_re-assembly_contigs.fa_assembly.RAST.CDS.27_mRNA and bin71_SPAdes_re-assembly_contigs.fa_assembly.RAST.CDS.27 | -
rxn00085_c0: L-Glutamate:NADP+ oxidoreductase (transaminating) | NADP + 2 L-Glutamate <=> NADPH + 2-Oxoglutarate + L-Glutamine + H+ | cytosol | 1.4.1.13 | bin71_SPAdes_re-assembly_contigs.fa_assembly.RAST.CDS.668_mRNA and bin71_SPAdes_re-assembly_contigs.fa_assembly.RAST.CDS.668 and bin71_SPAdes_re-assembly_contigs.fa_assembly.RAST.CDS.667_mRNA and bin71_SPAdes_re-assembly_contigs.fa_assembly.RAST.CDS.667 | -
rxn00503_c0: (S)-1-pyrroline-5-carboxylate:NAD+ oxidoreductase | NADH + L-Glutamate + H+ => 2 H2O + NAD + 1-Pyrroline-5-carboxylate | cytosol | 1.5.1.12 | - | -
rxn00342_c0: L-Asparagine amidohydrolase | H2O + L-Asparagine => NH3 + L-Aspartate | cytosol | 3.5.1.38, 3.5.1.1 | bin71_SPAdes_re-assembly_contigs.fa_assembly.RAST.CDS.2169_mRNA and bin71_SPAdes_re-assembly_contigs.fa_assembly.RAST.CDS.2169 | -
rxn00340_c0: L-Aspartate:ammonia ligase (AMP-forming) | ATP + NH3 + L-Aspartate => PPi + AMP + 2 H+ + L-Asparagine | cytosol | 6.3.5.4, 6.3.1.1 | bin71_SPAdes_re-assembly_contigs.fa_assembly.RAST.CDS.622 and bin71_SPAdes_re-assembly_contigs.fa_assembly.RAST.CDS.622_mRNA | -
rxn01434_c0: L-Citrulline:L-aspartate ligase (AMP-forming) | ATP + L-Aspartate + Citrulline => PPi + AMP + 2 H+ + L-Argininosuccinate | cytosol | 6.3.4.5 | bin71_SPAdes_re-assembly_contigs.fa_assembly.RAST.CDS.1784_mRNA and bin71_SPAdes_re-assembly_contigs.fa_assembly.RAST.CDS.1784 | -
rxn00802_c0: 2-(Nomega-L-arginino)succinate arginine-lyase (fumarate-forming) | L-Argininosuccinate <=> L-Arginine + Fumarate | cytosol | 4.3.2.1 | bin71_SPAdes_re-assembly_contigs.fa_assembly.RAST.CDS.1785_mRNA and bin71_SPAdes_re-assembly_contigs.fa_assembly.RAST.CDS.1785 | -

Genes: bin71_SPAdes_re-assembly_contigs.fa_assembly.RAST.CDS.149_mRNA, bin71_SPAdes_re-assembly_contigs.fa_assembly.RAST.CDS.149, bin71_SPAdes_re-assembly_contigs.fa_assembly.RAST.CDS.1863, bin71_SPAdes_re-assembly_contigs.fa_assembly.RAST.CDS.1863_mRNA, bin71_SPAdes_re-assembly_contigs.fa_assembly.RAST.CDS.670_mRNA, bin71_SPAdes_re-assembly_contigs.fa_assembly.RAST.CDS.670, bin71_SPAdes_re-assembly_contigs.fa_assembly.RAST.CDS.645, bin71_SPAdes_re-assembly_contigs.fa_assembly.RAST.CDS.1785_mRNA, bin71_SPAdes_re-assembly_contigs.fa_assembly.RAST.CDS.1785, bin71_SPAdes_re-assembly_contigs.fa_assembly.RAST.CDS.622, bin71_SPAdes_re-assembly_contigs.fa_assembly.RAST.CDS.622_mRNA, bin71_SPAdes_re-assembly_contigs.fa_assembly.RAST.CDS.637_mRNA, bin71_SPAdes_re-assembly_contigs.fa_assembly.RAST.CDS.637, bin71_SPAdes_re-assembly_contigs.fa_assembly.RAST.CDS.1326, bin71_SPAdes_re-assembly_contigs.fa_assembly.RAST.CDS.1326_mRNA, bin71_SPAdes_re-assembly_contigs.fa_assembly.RAST.CDS.660_mRNA, bin71_SPAdes_re-assembly_contigs.fa_assembly.RAST.CDS.660, bin71_SPAdes_re-assembly_contigs.fa_assembly.RAST.CDS.1592_mRNA, bin71_SPAdes_re-assembly_contigs.fa_assembly.RAST.CDS.1592, bin71_SPAdes_re-assembly_contigs.fa_assembly.RAST.CDS.1605, bin71_SPAdes_re-assembly_contigs.fa_assembly.RAST.CDS.1605_mRNA, bin71_SPAdes_re-assembly_contigs.fa_assembly.RAST.CDS.1606_mRNA, bin71_SPAdes_re-assembly_contigs.fa_assembly.RAST.CDS.1606, bin71_SPAdes_re-assembly_contigs.fa_assembly.RAST.CDS.1473, bin71_SPAdes_re-assembly_contigs.fa_assembly.RAST.CDS.1644_mRNA, bin71_SPAdes_re-assembly_contigs.fa_assembly.RAST.CDS.1644, bin71_SPAdes_re-assembly_contigs.fa_assembly.RAST.CDS.721_mRNA, bin71_SPAdes_re-assembly_contigs.fa_assembly.RAST.CDS.721, bin71_SPAdes_re-assembly_contigs.fa_assembly.RAST.CDS.667_mRNA, bin71_SPAdes_re-assembly_contigs.fa_assembly.RAST.CDS.667, bin71_SPAdes_re-assembly_contigs.fa_assembly.RAST.CDS.668_mRNA, bin71_SPAdes_re-assembly_contigs.fa_assembly.RAST.CDS.668, bin71_SPAdes_re-assembly_contigs.fa_assembly.RAST.CDS.46, bin71_SPAdes_re-assembly_contigs.fa_assembly.RAST.CDS.46_mRNA, bin71_SPAdes_re-assembly_contigs.fa_assembly.RAST.CDS.2184_mRNA, bin71_SPAdes_re-assembly_contigs.fa_assembly.RAST.CDS.728, bin71_SPAdes_re-assembly_contigs.fa_assembly.RAST.CDS.40_mRNA, bin71_SPAdes_re-assembly_contigs.fa_assembly.RAST.CDS.2184, bin71_SPAdes_re-assembly_contigs.fa_assembly.RAST.CDS.40, bin71_SPAdes_re-assembly_contigs.fa_assembly.RAST.CDS.27_mRNA, bin71_SPAdes_re-assembly_contigs.fa_assembly.RAST.CDS.27, bin71_SPAdes_re-assembly_contigs.fa_assembly.RAST.CDS.1784_mRNA, bin71_SPAdes_re-assembly_contigs.fa_assembly.RAST.CDS.1784, bin71_SPAdes_re-assembly_contigs.fa_assembly.RAST.CDS.2169_mRNA, bin71_SPAdes_re-assembly_contigs.fa_assembly.RAST.CDS.2169